octanoyl-[acyl-carrier protein] biosynthesis (mitochondria, yeast) in an organism or community that the file does not name
Subsystem of bin_013 (David-Lee86/min-com-choc), a genome-scale metabolic model of an organism or community that the file does not name. It holds 12 reactions and 4 genes.

- an acetyl-[acp] + a malonyl-[acp] + H+ → a soluble [acyl-carrier protein] + an acetoacetyl-[acp] + CO2 in the cytosol. Acyl-[acyl-carrier-protein]:malonyl-[acyl-carrier-protein], encoded by bin_013_contig9_103264_104484_+.
- an acetoacetyl-[acp] + NADPH + H+ → a (3R)-3-hydroxybutanoyl-[acp] + NADP+ in the cytosol. acetoacetyl-[acyl-carrier protein] reductase, encoded by bin_013_contig52_5674_6459_+.
- a (3R)-3-hydroxybutanoyl-[acp] → H2O + a (2E)-but-2-enoyl-[acp] in the cytosol. (3R)-3-hydroxybutanoyl-[acyl-carrier-protein] hydratase, encoded by bin_013_contig24_23303_23821_+.
- a (2E)-but-2-enoyl-[acp] + NADPH + H+ → a butanoyl-[acp] + NADP+ in the cytosol. crotonyl-[acyl-carrier protein] reductase (NADP), encoded by bin_013_contig36_181893_182681_+.
- a butanoyl-[acp] + a malonyl-[acp] + H+ → a 3-oxohexanoyl-[acp] + CO2 + a soluble [acyl-carrier protein] in the cytosol. 3-oxo-hexanoyl-[acyl-carrier protein] synthase, encoded by bin_013_contig9_103264_104484_+.
- a 3-oxohexanoyl-[acp] + NADPH + H+ → a (3R)-3-hydroxyhexanoyl-[acp] + NADP+ in the cytosol. 3-hydroxyhexanoyl-[acyl-carrier protein] reductase, encoded by bin_013_contig52_5674_6459_+.
- a (3R)-3-hydroxyhexanoyl-[acp] → a (2E)-hex-2-enoyl-[acp] + H2O in the cytosol. (3R)-3-Hydroxybutanoyl-[acyl-carrier-protein] hydro-lyase, encoded by bin_013_contig24_23303_23821_+.
- a (2E)-hex-2-enoyl-[acp] + NADPH + H+ → a hexanoyl-[acp] + NADP+ in the cytosol. trans hex-2-enoyl-[acp] reductase, encoded by bin_013_contig36_181893_182681_+.
- a hexanoyl-[acp] + a malonyl-[acp] + H+ → a 3-oxooctanoyl-[acp] + CO2 + a soluble [acyl-carrier protein] in the cytosol. 3-oxo-octanoyl-[acyl-carrier protein] synthase, encoded by bin_013_contig9_103264_104484_+.
- a 3-oxooctanoyl-[acp] + NADPH + H+ → a (3R)-3-hydroxyoctanoyl-[acp] + NADP+ in the cytosol. 3-oxo-octanoyl-[acyl-carrier protein] reductase, encoded by bin_013_contig52_5674_6459_+.
- a (3R)-3-hydroxyoctanoyl-[acp] → a (2E)-oct-2-enoyl-[acp] + H2O in the cytosol. (3R)-3-hydroxyoctanoyl-[acyl-carrier protein] hydro-lyase (oct-2-enoyl-[acyl-carrier protein]-forming), encoded by bin_013_contig24_23303_23821_+.
- a (2E)-oct-2-enoyl-[acp] + NADPH + H+ → an octanoyl-[acp] + NADP+ in the cytosol. trans oct-2-enoyl-[acyl-carrier protein] reductase, encoded by bin_013_contig36_181893_182681_+.